AGORA2 Bacillus atrophaeus ATCC 49822 2: Glycerophospholipid metabolism (part 2 of 2)
Organism: Bacillus atrophaeus ATCC 49822 2
198 reactions and 78 genes.

- Glycerol 3-phosphate + H+ + fa1coa,Iso-C14:0 CoA Isotetradecanoyl-CoA => 1-isotetradecanoyl-sn-glycerol 3-phosphate (12-methyl-tridecanoyl, iso-C14) + CoA in the cytosol. isotetradecanoyl-glycerol-3-phosphate O-acyltransferase (EC 2.3.1.15), encoded by plsY [WP_010788825.1] or (BATR8222_RS01390 and BATR8222_RS00125).
- 1-isotetradecanoyl-sn-glycerol 3-phosphate (12-methyl-tridecanoyl, iso-C14) + fa1coa,Iso-C14:0 CoA Isotetradecanoyl-CoA => CoA + H+ + 1,2-diisotetradecanoyl-sn-glycerol 3-phosphate (12-methyl-tridecanoyl, iso-C14) in the cytosol. isotetradecanoyl-1-acylglycerol-3-phosphate O-acyltransferase (EC 2.3.1.51), encoded by AAHT65_RS12060 [WP_003327800.1] or BATR8222_RS15440.
- CTP + H+ + 1,2-diisotetradecanoyl-sn-glycerol 3-phosphate (12-methyl-tridecanoyl, iso-C14) => CDP-1,2-diisotetradecanoylglycerol (12-methyl-tridecanoyl, iso-C14) + Diphosphate in the cytosol. isotetradecanoyl-phosphatidate cytidylyltransferase (EC 2.7.7.41), encoded by BATR8222_RS01065 or WP_003328909.1.
- CDP-1,2-diisotetradecanoylglycerol (12-methyl-tridecanoyl, iso-C14) + Glycerol 3-phosphate => CMP + H+ + Phosphatidylglycerophosphate (12-methyltridecanoyl, iso-C14) in the cytosol. isotetradecanoyl-CDPdiacylglycerolsn-glycerol-3-phosphate 3-phosphatidyltransferase (EC 2.7.8.5), encoded by BATR8222_RS00885 or pgsA [WP_003328870.1].
- H2O + Phosphatidylglycerophosphate (12-methyltridecanoyl, iso-C14) => Phosphatidylglycerol (12-methyltridecanoyl, iso-C14) + phosphate in the cytosol. isotetradecanoyl-Phosphatidylglycerophosphate phosphohydrolase (EC 3.1.3.27), encoded by AAHT65_RS01945 [WP_003327092.1] or WP_003325703.1.
- CDP-1,2-diisotetradecanoylglycerol (12-methyl-tridecanoyl, iso-C14) + L-serine => CMP + H+ + Phosphatidylserine (12-methyl-tridecanoyl, iso-C14) in the cytosol. isotetradecanoyl-CDPdiacylglycerol-serine O-phosphatidyltransferase (EC 2.7.8.8), encoded by BATR8222_RS08575 or pssA [WP_003327934.1].
- H+ + Phosphatidylserine (12-methyl-tridecanoyl, iso-C14) => CO2 + Phosphatidylethanolamine (12-methyl-tridecanoyl, iso-C14) in the cytosol. isotetradecanoyl-phosphatidylserine decarboxylase (EC 4.1.1.65), encoded by WP_003327937.1 or BATR8222_RS08565.
- Glycerol 3-phosphate + H+ + fa3coa,Iso-C15:0 CoA Isopentadecanoyl-CoA => 1-isopentadecanoyl-sn-glycerol 3-phosphate (13-methyl-tetradecanoyl, iso-C15) + CoA in the cytosol. isopentadecanoyl-glycerol-3-phosphate O-acyltransferase (EC 2.3.1.15), encoded by plsY [WP_010788825.1] or (BATR8222_RS01390 and BATR8222_RS00125).
- 1-isopentadecanoyl-sn-glycerol 3-phosphate (13-methyl-tetradecanoyl, iso-C15) + fa3coa,Iso-C15:0 CoA Isopentadecanoyl-CoA => CoA + H+ + 1,2-diisopentadecanoyl-sn-glycerol 3-phosphate (13-methyl-tetradecanoyl, iso-C15) in the cytosol. isopentadecanoyl-1-acylglycerol-3-phosphate O-acyltransferase (EC 2.3.1.51), encoded by BATR8222_RS15440 or AAHT65_RS12060 [WP_003327800.1].
- CTP + H+ + 1,2-diisopentadecanoyl-sn-glycerol 3-phosphate (13-methyl-tetradecanoyl, iso-C15) => CDP-1,2-diisopentadecanoylglycerol (13-methyl-tetradecanoyl, iso-C15) + Diphosphate in the cytosol. isopentadecanoyl-phosphatidate cytidylyltransferase (EC 2.7.7.41), encoded by BATR8222_RS01065 or WP_003328909.1.
- CDP-1,2-diisopentadecanoylglycerol (13-methyl-tetradecanoyl, iso-C15) + Glycerol 3-phosphate => CMP + H+ + Phosphatidylglycerophosphate (13-methyltetradecanoyl, iso-C15) in the cytosol. isopentadecanoyl-CDPdiacylglycerolsn-glycerol-3-phosphate 3-phosphatidyltransferase (EC 2.7.8.5), encoded by BATR8222_RS00885 or pgsA [WP_003328870.1].
- H2O + Phosphatidylglycerophosphate (13-methyltetradecanoyl, iso-C15) => Phosphatidylglycerol (13-methyltetradecanoyl, iso-C15) + phosphate in the cytosol. isopentadecanoyl-Phosphatidylglycerophosphate phosphohydrolase (EC 3.1.3.27), encoded by AAHT65_RS01945 [WP_003327092.1] or WP_003325703.1.
- CDP-1,2-diisopentadecanoylglycerol (13-methyl-tetradecanoyl, iso-C15) + L-serine => CMP + H+ + Phosphatidylserine (13-methyl-tetradecanoyl, iso-C15) in the cytosol. isopentadecanoyl-CDPdiacylglycerol-serine O-phosphatidyltransferase (EC 2.7.8.8), encoded by pssA [WP_003327934.1] or BATR8222_RS08575.
- H+ + Phosphatidylserine (13-methyl-tetradecanoyl, iso-C15) => CO2 + Phosphatidylethanolamine (13-methyl-tetradecanoyl, iso-C15) in the cytosol. isopentadecanoyl-phosphatidylserine decarboxylase (EC 4.1.1.65), encoded by BATR8222_RS08565 or WP_003327937.1.
- Glycerol 3-phosphate + H+ + fa6coa,Iso-C16:0 CoA Isohexadecanoyl-CoA => 1-isohexadecanoyl-sn-glycerol 3-phosphate (14-methyl-pentadecanoyl, iso-C16) + CoA in the cytosol. isohexadecanoyl-glycerol-3-phosphate O-acyltransferase (EC 2.3.1.15), encoded by plsY [WP_010788825.1] or (BATR8222_RS00125 and BATR8222_RS01390).
- 1-isohexadecanoyl-sn-glycerol 3-phosphate (14-methyl-pentadecanoyl, iso-C16) + fa6coa,Iso-C16:0 CoA Isohexadecanoyl-CoA => CoA + H+ + 1,2-diisohexadecanoyl-sn-glycerol 3-phosphate (14-methyl-pentadecanoyl, iso-C16) in the cytosol. isohexadecanoyl-1-acylglycerol-3-phosphate O-acyltransferase (EC 2.3.1.51), encoded by AAHT65_RS12060 [WP_003327800.1] or BATR8222_RS15440.
- CTP + H+ + 1,2-diisohexadecanoyl-sn-glycerol 3-phosphate (14-methyl-pentadecanoyl, iso-C16) => CDP-1,2-diisohexadecanoylglycerol (14-methyl-pentadecanoyl, iso-C16) + Diphosphate in the cytosol. isohexadecanoyl-phosphatidate cytidylyltransferase (EC 2.7.7.41), encoded by WP_003328909.1 or BATR8222_RS01065.
- CDP-1,2-diisohexadecanoylglycerol (14-methyl-pentadecanoyl, iso-C16) + Glycerol 3-phosphate => CMP + H+ + Phosphatidylglycerophosphate (14-methylpentadecanoyl, iso-C16) in the cytosol. isohexadecanoyl-CDPdiacylglycerolsn-glycerol-3-phosphate 3-phosphatidyltransferase (EC 2.7.8.5), encoded by BATR8222_RS00885 or pgsA [WP_003328870.1].
- H2O + Phosphatidylglycerophosphate (14-methylpentadecanoyl, iso-C16) => Phosphatidylglycerol (14-methylpentadecanoyl, iso-C16) + phosphate in the cytosol. isohexadecanoyl-Phosphatidylglycerophosphate phosphohydrolase (EC 3.1.3.27), encoded by AAHT65_RS01945 [WP_003327092.1] or WP_003325703.1.
- CDP-1,2-diisohexadecanoylglycerol (14-methyl-pentadecanoyl, iso-C16) + L-serine => CMP + H+ + Phosphatidylserine (14-methyl-pentadecanoyl, iso-C16) in the cytosol. isohexadecanoyl-CDPdiacylglycerol-serine O-phosphatidyltransferase (EC 2.7.8.8), encoded by pssA [WP_003327934.1] or BATR8222_RS08575.
- H+ + Phosphatidylserine (14-methyl-pentadecanoyl, iso-C16) => CO2 + Phosphatidylethanolamine (14-methyl-pentadecanoyl, iso-C16) in the cytosol. isohexadecanoyl-phosphatidylserine decarboxylase (EC 4.1.1.65), encoded by BATR8222_RS08565 or WP_003327937.1.
- Glycerol 3-phosphate + fa11coa, Iso-C17:0 CoA Isoheptadecanoyl-CoA => 1-isoheptadecanoyl-sn-glycerol 3-phosphate (15-methyl-hexadecanoyl, iso-C17) + CoA in the cytosol. isoheptadecanoyl-glycerol-3-phosphate O-acyltransferase (EC 2.3.1.15), encoded by plsY [WP_010788825.1] or (BATR8222_RS00125 and BATR8222_RS01390).
- 1-isoheptadecanoyl-sn-glycerol 3-phosphate (15-methyl-hexadecanoyl, iso-C17) + fa11coa, Iso-C17:0 CoA Isoheptadecanoyl-CoA => CoA + 1,2-diisoheptadecanoyl-sn-glycerol 3-phosphate (15-methyl-hexadecanoyl, iso-C17) in the cytosol. isoheptadecanoyl-1-acylglycerol-3-phosphate O-acyltransferase (EC 2.3.1.51), encoded by BATR8222_RS15440 or AAHT65_RS12060 [WP_003327800.1].
- CTP + H+ + 1,2-diisoheptadecanoyl-sn-glycerol 3-phosphate (15-methyl-hexadecanoyl, iso-C17) => CDP-1,2-diisoheptadecanoylglycerol (15-methyl-hexadecanoyl, iso-C17) + Diphosphate in the cytosol. isoheptadecanoyl-phosphatidate cytidylyltransferase (EC 2.7.7.41), encoded by BATR8222_RS01065 or WP_003328909.1.
- CDP-1,2-diisoheptadecanoylglycerol (15-methyl-hexadecanoyl, iso-C17) + Glycerol 3-phosphate => CMP + H+ + Phosphatidylglycerophosphate (15-methyl-hexadecanoyl, iso-C17) in the cytosol. isoheptadecanoyl-CDPdiacylglycerolsn-glycerol-3-phosphate 3-phosphatidyltransferase (EC 2.7.8.5), encoded by BATR8222_RS00885 or pgsA [WP_003328870.1].
- H2O + Phosphatidylglycerophosphate (15-methyl-hexadecanoyl, iso-C17) => Phosphatidylglycerol (15-methyl-hexadecanoyl, iso-C17) + phosphate in the cytosol. isoheptadecanoyl-Phosphatidylglycerophosphate phosphohydrolase (EC 3.1.3.27), encoded by WP_003325703.1 or AAHT65_RS01945 [WP_003327092.1].
- CDP-1,2-diisoheptadecanoylglycerol (15-methyl-hexadecanoyl, iso-C17) + L-serine => CMP + H+ + Phosphatidylserine (15-methyl-hexadecanoyl, iso-C17) in the cytosol. isoheptadecanoyl-CDPdiacylglycerol-serine O-phosphatidyltransferase (EC 2.7.8.8), encoded by BATR8222_RS08575 or pssA [WP_003327934.1].
- H+ + Phosphatidylserine (15-methyl-hexadecanoyl, iso-C17) => CO2 + Phosphatidylethanolamine (15-methyl-hexadecanoyl, iso-C17) in the cytosol. isoheptadecanoyl-phosphatidylserine decarboxylase (EC 4.1.1.65), encoded by WP_003327937.1 or BATR8222_RS08565.
- CTP + Glycerol 3-phosphate + H+ => CDPglycerol + Diphosphate in the cytosol. glycerol-3-phosphate cytidylyltransferase (EC 2.7.7.39), encoded by BATR8222_RS06860 or WP_003326687.1 or WP_003327921.1 or BATR8222_RS08625.
- Glycerol 3-phosphate + NAD+ <=> Dihydroxyacetone phosphate + H+ + NADH in the cytosol. Glycerol-3-Phosphate Dehydrogenase (NAD) (EC 1.1.1.94), encoded by BATR8222_RS05705 or BATR8222_RS05705.
- Dihydroxyacetone phosphate + H2O => glycerone + phosphate in the cytosol. Alkaline Phosphatase (EC 3.1.3.1), encoded by WP_003327981.1 or BATR8222_RS15525 or WP_003327819.1 or BATR8222_RS17195 or WP_034718108.1.
- Acyl coenzyme A + Dihydroxyacetone phosphate <=> 1-acylglycerone 3-phosphate(2-) + CoA + H+ in the cytosol. Acyl-CoA:glycerone-phosphate O-acyltransferase, encoded by metA [WP_003325694.1] or BATR8222_RS06165.
- Glycerol 3-phosphate + NADP+ => Dihydroxyacetone phosphate + H+ + NADPH in the cytosol. glycerol-3-phosphate dehydrogenase (NADP) (EC 1.1.1.94), encoded by BATR8222_RS05705 or BATR8222_RS05705.
- Glycerol 3-phosphate + Ubiquinone-8 => Dihydroxyacetone phosphate + Ubiquinol-8 in the cytosol. glycerol-3-phosphate dehydrogenase (ubiquinone-8) (EC 1.1.99.5), encoded by WP_004429747.1 or WP_003327831.1.
- Glycerol 3-phosphate + Menaquinone 8 => Dihydroxyacetone phosphate + Menaquinol 8 in the cytosol. glycerol-3-phosphate dehydrogenase (menaquinone-8) (EC 1.1.99.5), encoded by BATR8222_RS15580.
- 2-Demethylmenaquinone 8 + Glycerol 3-phosphate => 2-Demethylmenaquinol 8 + Dihydroxyacetone phosphate in the cytosol. glycerol-3-phosphate dehydrogenase (demethylmenaquinone-8) (EC 1.1.99.5), encoded by BATR8222_RS15580.
- FAD + Glycerol 3-phosphate => Dihydroxyacetone phosphate + FADH2 in the cytosol. glycerol 3 phosphate dehydrogenase FAD irreversible, encoded by BATR8222_RS15580 or (WP_003327831.1 or WP_004429747.1).
- CDP-1,2-ditetradecanoylglycerol + L-serine => CMP + H+ + phosphatidylserine (ditetradecanoyl, n-C14:0) in the cytosol. Phosphatidylserine syntase (n-C14:0) (EC 2.7.8.8), encoded by pssA [WP_003327934.1] or BATR8222_RS08575.
- H+ + phosphatidylserine (ditetradecanoyl, n-C14:0) => CO2 + phosphatidylethanolamine (ditetradecanoyl, n-C14:0) in the cytosol. Phosphatidylserine decarboxylase (n-C14:0) (EC 4.1.1.65), encoded by WP_003327937.1 or BATR8222_RS08565.
- 1,2-Dianteisopentadecanoyl-sn-glycerol + UDPglucose <=> H+ + Monoglucosyl-1,2 dianteisopentadecanoylglycerol + UDP in the cytosol. anteisopentadecanoyl-UDP-glucosyltransferase (monoglucosyl), encoded by BATR8222_RS02685 or BATR8222_RS06160.
- Monoglucosyl-1,2 dianteisopentadecanoylglycerol + UDPglucose <=> Diglucosyl-1,2 dianteisopentadecanoylglycerol + H+ + UDP in the cytosol. anteisopentadecanoyl-UDP-glucosyltransferase (diglucosyl), encoded by BATR8222_RS02685 or BATR8222_RS06160.
- Acetyl-CoA + H2O + 2,3,4,5-Tetrahydrodipicolinate <=> N Acetyl L 2 amino 6 oxopimelate + CoA in the cytosol. apolipoprotein N acyl transferase (EC 2.3.1.-), encoded by 743711.3.495.peg.
- ATP + CoA + Pimelate => AMP + Pimeloyl-CoA + Diphosphate in the cytosol. 6-carboxyhexanoate-CoA ligase (EC 6.2.1.14), no gene assigned.
- CTP + D-Fructose 6-phosphate <=> CDP + D-Fructose 1,6-bisphosphate + H+ in the cytosol. CTP:D-fructose-6-phosphate 1-phosphotransferase, encoded by WP_003328098.1 or BATR8222_RS17065 or BATR8222_RS17060 or BATR8222_RS05305.
- 1,2-Diacyl-sn-glycerol (didodecanoyl, n-C12:0) + ATP => ADP + H+ + 1,2-didodecanoyl-sn-glycerol 3-phosphate in the cytosol. diacylglycerol kinase (n-C12:0) (EC 2.7.1.107), encoded by BATR8222_RS04080 or AAHT65_RS10620 [WP_003328434.1].
- 1,2-Diacyl-sn-glycerol (ditetradecanoyl, n-C14:0) + ATP => ADP + H+ + 1,2-ditetradecanoyl-sn-glycerol 3-phosphate in the cytosol. diacylglycerol kinase (n-C14:0) (EC 2.7.1.107), encoded by AAHT65_RS10620 [WP_003328434.1] or BATR8222_RS04080.
- 1,2-Diacyl-sn-glycerol (ditetradec-7-enoyl, n-C14:1) + ATP => ADP + H+ + 1,2-ditetradec-7-enoyl-sn-glycerol 3-phosphate in the cytosol. diacylglycerol kinase (n-C14:1) (EC 2.7.1.107), encoded by AAHT65_RS10620 [WP_003328434.1] or BATR8222_RS04080.
- 1,2-Diacyl-sn-glycerol (dihexadecanoyl, n-C16:0) + ATP => ADP + H+ + 1,2-dihexadecanoyl-sn-glycerol 3-phosphate in the cytosol. diacylglycerol kinase (n-C16:0) (EC 2.7.1.107), encoded by BATR8222_RS04080 or AAHT65_RS10620 [WP_003328434.1].
- 1,2-Diacyl-sn-glycerol (dihexadec-9-enoyl, n-C16:1) + ATP => ADP + H+ + 1,2-dihexadec-9-enoyl-sn-glycerol 3-phosphate in the cytosol. diacylglycerol kinase (n-C16:1) (EC 2.7.1.107), encoded by AAHT65_RS10620 [WP_003328434.1] or BATR8222_RS04080.
- 1,2-Diacyl-sn-glycerol (dioctadecanoyl, n-C18:0) + ATP => ADP + H+ + 1,2-dioctadecanoyl-sn-glycerol 3-phosphate in the cytosol. diacylglycerol kinase (n-C18:0) (EC 2.7.1.107), encoded by AAHT65_RS10620 [WP_003328434.1] or BATR8222_RS04080.
- 1,2-Diacyl-sn-glycerol (dioctadec-11-enoyl, n-C18:1) + ATP => ADP + H+ + 1,2-dioctadec-11-enoyl-sn-glycerol 3-phosphate in the cytosol. diacylglycerol kinase (n-C18:1) (EC 2.7.1.107), encoded by AAHT65_RS10620 [WP_003328434.1] or BATR8222_RS04080.
- (2-Aminoethyl)phosphonate + CTP + H+ => CMP-2-aminoethylphosphonate + Diphosphate in the cytosol. Ethanolamine-Phosphate Cytidylyltransferase (EC 2.7.7.14), encoded by BATR8222_RS03910.
- sn-Glycero-3-phosphocholine + H2O => Choline + Glycerol 3-phosphate + H+ in the cytosol. Glycerophosphodiester Phosphodiesterase (Glycerophosphocholine) (EC 3.1.4.2, 3.1.4.46), encoded by (WP_003327790.1 or WP_003327908.1 or BATR8222_RS19920 or BATR8222_RS04635 or BATR8222_RS15400 or WP_003325865.1) or BATR8222_RS08670.
- Choline + NADP+ <=> betaine aldehyde + H+ + NADPH in the cytosol. Choline dehydrogenase (NADP), encoded by WP_003327930.1 or WP_003327856.1 or WP_003326009.1 or WP_003327219.1 or BATR8222_RS19325.
- cholesterol + Phosphatidylcholine => lysophosphatidylcholine + cholesterol ester in the cytosol. Phosphatidylcholine:Sterol O-Acyltransferase (EC 2.3.1.43), encoded by WP_003324989.1 or WP_003328861.1 or BATR8222_RS18805.
- 2-Acyl-Sn-Glycero-3-Phosphocholine <=> lysophosphatidylcholine in the cytosol. Lysolecithin 2,3-acylmutase, encoded by glmM [WP_003327882.1] or BATR8222_RS12635.
- 1,2-Dianteisoheptadecanoyl-sn-glycerol + ATP => ADP + H+ + 1,2-dianteisoheptadecanoyl-sn-glycerol 3-phosphate (14-methyl-hexadecanoyl, anteiso-C17) in the cytosol. anteisoheptadecanoyl-Diacylglycerol kinase (EC 2.7.1.107), encoded by BATR8222_RS04080 or AAHT65_RS10620 [WP_003328434.1].
- 1,2-Dianteisopentadecanoyl-sn-glycerol + ATP => ADP + H+ + 1,2-dianteisopentadecanoyl-sn-glycerol 3-phosphate (12-methyl-tetradecanoyl, anteiso-C15) in the cytosol. anteisopentadecanoyl-Diacylglycerol kinase (EC 2.7.1.107), encoded by BATR8222_RS04080 or AAHT65_RS10620 [WP_003328434.1].
- 1,2-Diisoheptadecanoyl-sn-glycerol + ATP => ADP + H+ + 1,2-diisoheptadecanoyl-sn-glycerol 3-phosphate (15-methyl-hexadecanoyl, iso-C17) in the cytosol. isoheptadecanoyl-Diacylglycerol kinase (EC 2.7.1.107), encoded by AAHT65_RS10620 [WP_003328434.1] or BATR8222_RS04080.
- 1,2-Diisohexadecanoyl-sn-glycerol + ATP => ADP + H+ + 1,2-diisohexadecanoyl-sn-glycerol 3-phosphate (14-methyl-pentadecanoyl, iso-C16) in the cytosol. isohexadecanoyl-Diacylglycerol kinase (EC 2.7.1.107), encoded by BATR8222_RS04080 or AAHT65_RS10620 [WP_003328434.1].
- 1,2-Diisopentadecanoyl-sn-glycerol + ATP => ADP + H+ + 1,2-diisopentadecanoyl-sn-glycerol 3-phosphate (13-methyl-tetradecanoyl, iso-C15) in the cytosol. isopentadecanoyl-Diacylglycerol kinase (EC 2.7.1.107), encoded by AAHT65_RS10620 [WP_003328434.1] or BATR8222_RS04080.
- 1,2-Diisotetradecanoyl-sn-glycerol + ATP => ADP + H+ + 1,2-diisotetradecanoyl-sn-glycerol 3-phosphate (12-methyl-tridecanoyl, iso-C14) in the cytosol. isotetradecanoyl-Diacylglycerol kinase (EC 2.7.1.107), encoded by AAHT65_RS10620 [WP_003328434.1] or BATR8222_RS04080.
- 1-Acyl-sn-glycero-3-phosphoethanolamine (n-C12:0) + H2O => laurate + sn-Glycero-3-phosphoethanolamine + H+ in the cytosol. Lysophospholipase L1 (2-acylglycerophosphoethanolamine, n-C12:0) (EC 3.1.1.5), encoded by BATR8222_RS18935.
- sn-Glycero-3-phosphoethanolamine + H2O => Ethanolamine + Glycerol 3-phosphate + H+ in the cytosol. Glycerophosphodiester phosphodiesterase (Glycerophosphoethanolamine) (EC 3.1.4.46), encoded by (BATR8222_RS15400 or WP_003325865.1 or WP_003327790.1 or WP_003327908.1 or BATR8222_RS19920 or BATR8222_RS04635) or BATR8222_RS08670.
- 1-Acyl-sn-glycero-3-phosphoethanolamine (n-C14:0) + H2O => sn-Glycero-3-phosphoethanolamine + H+ + tetradecanoate (n-C14:0) in the cytosol. Lysophospholipase L1 (2-acylglycerophosphoethanolamine, n-C14:0) (EC 3.1.1.5), encoded by BATR8222_RS18935.
- 1-Acyl-sn-glycero-3-phosphoethanolamine (n-C14:1) + H2O => sn-Glycero-3-phosphoethanolamine + H+ + tetradecenoate (n-C14:1) in the cytosol. Lysophospholipase L1 (2-acylglycerophosphoethanolamine, n-C14:1) (EC 3.1.1.5), encoded by BATR8222_RS18935.
- 1-Acyl-sn-glycero-3-phosphoethanolamine (n-C16:0) + H2O => sn-Glycero-3-phosphoethanolamine + H+ + Hexadecanoate (n-C16:0) in the cytosol. Lysophospholipase L1 (2-acylglycerophosphoethanolamine, n-C16:0) (EC 3.1.1.5), encoded by BATR8222_RS18935.
- 1-Acyl-sn-glycero-3-phosphoethanolamine (n-C16:1) + H2O => sn-Glycero-3-phosphoethanolamine + H+ + Hexadecenoate (n-C16:1) in the cytosol. Lysophospholipase L1 (2-acylglycerophosphoethanolamine, n-C16:1) (EC 3.1.1.5), encoded by BATR8222_RS18935.
- 1-Acyl-sn-glycero-3-phosphoethanolamine (n-C18:0) + H2O => sn-Glycero-3-phosphoethanolamine + H+ + octadecanoate (n-C18:0) in the cytosol. Lysophospholipase L1 (2-acylglycerophosphoethanolamine, n-C18:0) (EC 3.1.1.5), encoded by BATR8222_RS18935.
- 1-Acyl-sn-glycero-3-phosphoethanolamine (n-C18:1) + H2O => sn-Glycero-3-phosphoethanolamine + H+ + octadecenoate (n-C18:1) in the cytosol. Lysophospholipase L1 (2-acylglycerophosphoethanolamine, n-C18:1) (EC 3.1.1.5), encoded by BATR8222_RS18935.
- 1-Acyl-sn-glycero-3-phosphoglycerol (n-C12:0) + H2O => laurate + Glycerophosphoglycerol + H+ in the cytosol. Lysophospholipase L1 (2-acylglycerophosphoglycerol, n-C12:0) (EC 3.1.1.5), encoded by BATR8222_RS18935.
- Glycerophosphoglycerol + H2O => Glycerol 3-phosphate + Glycerol + H+ in the cytosol. Glycerophosphodiester phosphodiesterase (Glycerophosphoglycerol) (EC 3.1.4.46), encoded by (WP_003325865.1 or BATR8222_RS15400 or BATR8222_RS19920 or BATR8222_RS04635 or WP_003327790.1 or WP_003327908.1) or BATR8222_RS08670.
- 1-Acyl-sn-glycero-3-phosphoglycerol (n-C14:0) + H2O => Glycerophosphoglycerol + H+ + tetradecanoate (n-C14:0) in the cytosol. Lysophospholipase L1 (2-acylglycerophosphoglycerol, n-C14:0) (EC 3.1.1.5), encoded by BATR8222_RS18935.
- 1-Acyl-sn-glycero-3-phosphoglycerol (n-C14:1) + H2O => Glycerophosphoglycerol + H+ + tetradecenoate (n-C14:1) in the cytosol. Lysophospholipase L1 (2-acylglycerophosphoglycerol, n-C14:1) (EC 3.1.1.5), encoded by BATR8222_RS18935.
- 1-Acyl-sn-glycero-3-phosphoglycerol (n-C16:0) + H2O => Glycerophosphoglycerol + H+ + Hexadecanoate (n-C16:0) in the cytosol. Lysophospholipase L1 (2-acylglycerophosphoglycerol, n-C16:0) (EC 3.1.1.5), encoded by BATR8222_RS18935.
- 1-Acyl-sn-glycero-3-phosphoglycerol (n-C16:1) + H2O => Glycerophosphoglycerol + H+ + Hexadecenoate (n-C16:1) in the cytosol. Lysophospholipase L1 (2-acylglycerophosphoglycerol, n-C16:1) (EC 3.1.1.5), encoded by BATR8222_RS18935.
- 1-Acyl-sn-glycero-3-phosphoglycerol (n-C18:0) + H2O => Glycerophosphoglycerol + H+ + octadecanoate (n-C18:0) in the cytosol. Lysophospholipase L1 (2-acylglycerophosphoglycerol, n-C18:0) (EC 3.1.1.5), encoded by BATR8222_RS18935.
- 1-Acyl-sn-glycero-3-phosphoglycerol (n-C18:1) + H2O => Glycerophosphoglycerol + H+ + octadecenoate (n-C18:1) in the cytosol. Lysophospholipase L1 (2-acylglycerophosphoglycerol, n-C18:1) (EC 3.1.1.5), encoded by BATR8222_RS18935.
- 2-dodecanoyl-sn-glycerol 3-phosphate + H2O => laurate + Glycerol 3-phosphate + 2 H+ in the cytosol. Lysophospholipase L2 (2-acylglycerophosphotidate, n-C12:0) (EC 3.1.1.5), encoded by BATR8222_RS18935.
- 2-tetradecanoyl-sn-glycerol 3-phosphate + H2O => Glycerol 3-phosphate + 2 H+ + tetradecanoate (n-C14:0) in the cytosol. Lysophospholipase L2 (2-acylglycerophosphotidate, n-C14:0) (EC 3.1.1.5), encoded by BATR8222_RS18935.
- 2-tetradec-7-enoyl-sn-glycerol 3-phosphate + H2O => Glycerol 3-phosphate + 2 H+ + tetradecenoate (n-C14:1) in the cytosol. Lysophospholipase L2 (2-acylglycerophosphotidate, n-C14:1) (EC 3.1.1.5), encoded by BATR8222_RS18935.
- 2-hexadecanoyl-sn-glycerol 3-phosphate + H2O => Glycerol 3-phosphate + 2 H+ + Hexadecanoate (n-C16:0) in the cytosol. Lysophospholipase L2 (2-acylglycerophosphotidate, n-C16:0) (EC 3.1.1.5), encoded by BATR8222_RS18935.
- 2-hexadec-9-enoyl-sn-glycerol 3-phosphate + H2O => Glycerol 3-phosphate + 2 H+ + Hexadecenoate (n-C16:1) in the cytosol. Lysophospholipase L2 (2-acylglycerophosphotidate, n-C16:1) (EC 3.1.1.5), encoded by BATR8222_RS18935.
- 2-octadecanoyl-sn-glycerol 3-phosphate + H2O => Glycerol 3-phosphate + 2 H+ + octadecanoate (n-C18:0) in the cytosol. Lysophospholipase L2 (2-acylglycerophosphotidate, n-C18:0) (EC 3.1.1.5), encoded by BATR8222_RS18935.
- 2-octadec-11-enoyl-sn-glycerol 3-phosphate + H2O => Glycerol 3-phosphate + 2 H+ + octadecenoate (n-C18:1) in the cytosol. Lysophospholipase L2 (2-acylglycerophosphotidate, n-C18:1) (EC 3.1.1.5), encoded by BATR8222_RS18935.
- 2-Acyl-sn-glycero-3-phosphoethanolamine (n-C12:0) + H2O => laurate + sn-Glycero-3-phosphoethanolamine + H+ in the cytosol. Lysophospholipase L2 (2-acylglycerophosphoethanolamine, n-C12:0) (EC 3.1.1.5), encoded by BATR8222_RS18935.
- 2-Acyl-sn-glycero-3-phosphoethanolamine (n-C14:0) + H2O => sn-Glycero-3-phosphoethanolamine + H+ + tetradecanoate (n-C14:0) in the cytosol. Lysophospholipase L2 (2-acylglycerophosphoethanolamine, n-C14:0) (EC 3.1.1.5), encoded by BATR8222_RS18935.
- 2-Acyl-sn-glycero-3-phosphoethanolamine (n-C14:1) + H2O => sn-Glycero-3-phosphoethanolamine + H+ + tetradecenoate (n-C14:1) in the cytosol. Lysophospholipase L2 (2-acylglycerophosphoethanolamine, n-C14:1) (EC 3.1.1.5), encoded by BATR8222_RS18935.
- 2-Acyl-sn-glycero-3-phosphoethanolamine (n-C16:0) + H2O => sn-Glycero-3-phosphoethanolamine + H+ + Hexadecanoate (n-C16:0) in the cytosol. Lysophospholipase L2 (2-acylglycerophosphoethanolamine, n-C16:0) (EC 3.1.1.5), encoded by BATR8222_RS18935.
- 2-Acyl-sn-glycero-3-phosphoethanolamine (n-C16:1) + H2O => sn-Glycero-3-phosphoethanolamine + H+ + Hexadecenoate (n-C16:1) in the cytosol. Lysophospholipase L2 (2-acylglycerophosphoethanolamine, n-C16:1) (EC 3.1.1.5), encoded by BATR8222_RS18935.
- 2-Acyl-sn-glycero-3-phosphoethanolamine (n-C18:0) + H2O => sn-Glycero-3-phosphoethanolamine + H+ + octadecanoate (n-C18:0) in the cytosol. Lysophospholipase L2 (2-acylglycerophosphoethanolamine, n-C18:0) (EC 3.1.1.5), encoded by BATR8222_RS18935.
- 2-Acyl-sn-glycero-3-phosphoethanolamine (n-C18:1) + H2O => sn-Glycero-3-phosphoethanolamine + H+ + octadecenoate (n-C18:1) in the cytosol. Lysophospholipase L2 (2-acylglycerophosphoethanolamine, n-C18:1) (EC 3.1.1.5), encoded by BATR8222_RS18935.
- 2-Acyl-sn-glycero-3-phosphoglycerol (n-C12:0) + H2O => laurate + Glycerophosphoglycerol + H+ in the cytosol. Lysophospholipase L2 (2-acylglycerophosphoglycerol, n-C12:0) (EC 3.1.1.5), encoded by BATR8222_RS18935.
- 2-Acyl-sn-glycero-3-phosphoglycerol (n-C14:0) + H2O => Glycerophosphoglycerol + H+ + tetradecanoate (n-C14:0) in the cytosol. Lysophospholipase L2 (2-acylglycerophosphoglycerol, n-C14:0) (EC 3.1.1.5), encoded by BATR8222_RS18935.
- 2-Acyl-sn-glycero-3-phosphoglycerol (n-C14:1) + H2O => Glycerophosphoglycerol + H+ + tetradecenoate (n-C14:1) in the cytosol. Lysophospholipase L2 (2-acylglycerophosphoglycerol, n-C14:1) (EC 3.1.1.5), encoded by BATR8222_RS18935.
- 2-Acyl-sn-glycero-3-phosphoglycerol (n-C16:0) + H2O => Glycerophosphoglycerol + H+ + Hexadecanoate (n-C16:0) in the cytosol. Lysophospholipase L2 (2-acylglycerophosphoglycerol, n-C16:0) (EC 3.1.1.5), encoded by BATR8222_RS18935.
- 2-Acyl-sn-glycero-3-phosphoglycerol (n-C16:1) + H2O => Glycerophosphoglycerol + H+ + Hexadecenoate (n-C16:1) in the cytosol. Lysophospholipase L2 (2-acylglycerophosphoglycerol, n-C16:1) (EC 3.1.1.5), encoded by BATR8222_RS18935.
- 2-Acyl-sn-glycero-3-phosphoglycerol (n-C18:0) + H2O => Glycerophosphoglycerol + H+ + octadecanoate (n-C18:0) in the cytosol. Lysophospholipase L2 (2-acylglycerophosphoglycerol, n-C18:0) (EC 3.1.1.5), encoded by BATR8222_RS18935.
- 2-Acyl-sn-glycero-3-phosphoglycerol (n-C18:1) + H2O => Glycerophosphoglycerol + H+ + octadecenoate (n-C18:1) in the cytosol. Lysophospholipase L2 (2-acylglycerophosphoglycerol, n-C18:1) (EC 3.1.1.5), encoded by BATR8222_RS18935.
- N-methylethanolaminium phosphate(1-) + CTP + H+ <=> CDP-N-methylethanolamine + Diphosphate in the cytosol. CTP:N-methylethanolamine-phosphate cytidylyltransferase, encoded by BATR8222_RS20320 or WP_003328313.1.
- CTP + O-phosphonatoethanaminium(1-) + H+ => CDP-ethanolamine(1-) + Diphosphate in the cytosol. Phosphoethanolamine Cytidyltransferase (EC 2.7.7.14), encoded by BATR8222_RS03910.
- 1-alkyl 2-acylglycerol + CDP-ethanolamine(1-) + H+ => 1-alkyl 2-acylglycerol 3-phosphoethanolamine + CMP + H2O in the cytosol. Alkyl Acylglycerol Phosphoethanolamine Transferase, encoded by BATR8222_RS01740 or WP_003329057.1.